AGORA2 Helicobacter pylori Hp M3: Methane metabolism
Organism: Helicobacter pylori Hp M3
3 reactions and 2 genes.
Reactions are grouped by the subsystem they have in other AGORA2 strains.

1. alpha,beta-Dihydroxyethyl-TPP:formaldehyde glycolaldehydetransferase (FALDGAT)
   alpha,beta-Dihydroxyethyl-ThDP + formaldehyde ⇌ glycerone + proton + Thiamine diphosphate  (cytoplasm)
   Genes: WP_001910841.1

2. D-Xylulose-5-phosphate:formaldehyde glycolaldehydetransferase (X5PGAT)
   formaldehyde + D-xylulose 5-phosphate(2-) ⇌ glycerone + Glyceraldehyde 3-phosphate  (cytoplasm)
   Genes: WP_001910841.1

3. 5,10-Methylenetetrahydromethanopterin: NADP+ Oxidoreductase (MTHMOR)
   5,10-Methylenetetrahydromethanopterin + Nicotinamide adenine dinucleotide phosphate ⇌ 5,10-Methenyl-5,6,7,8-tetrahydromethanopterin + Nicotinamide adenine dinucleotide phosphate - reduced  (cytoplasm)
   Genes: WP_001169419.1